One subsystem of blankName (saracardoso/Metabolic_Models), a genome-scale metabolic model of Homo sapiens: 572 reactions and 55 genes (part 3 of 4).

reaction | equation | compartment | EC | gene rule | PMID
oxidation of pravastatin to 3-hydroxy pravastatin in hepatocytes | H+ + NADPH + O2 + pravastatin -> H2O + NADP+ + 3'-S-hydroxy-pravastatin | endoplasmic reticulum | 1.14.13.-, 1.14.13.30 | CYP3A4 or CYP4F2 or CYP4F3 | 9929499, 1680649, 9804052, 11192473 Closed in the default model.
3HPVSitr | 3'-S-hydroxy-pravastatin [endoplasmic reticulum] -> 3'-S-hydroxy-pravastatin [cytosol] | several | - | - | - Closed in the default model.
efflux of 3-S-hydroxy-pravastatin into bile | ATP [cytosol] + H2O [cytosol] + 3'-S-hydroxy-pravastatin [cytosol] -> ADP [cytosol] + H+ [cytosol] + Pi [cytosol] + 3'-S-hydroxy-pravastatin [extracellular] | several | - | ABCC2 or ABCB11 or ABCG2 | 16714062, 17177112 Closed in the default model.
3-hydroxy pravastatin exit into portal blood | 3'-S-hydroxy-pravastatin [cytosol] <-> 3'-S-hydroxy-pravastatin [extracellular] | several | - | - | 11192473
uptake of 3-hydroxy pravastatin by hepatocytes | HCO3- [cytosol] + 3'-S-hydroxy-pravastatin [extracellular] -> HCO3- [extracellular] + 3'-S-hydroxy-pravastatin [cytosol] | several | - | SLCO1B1 or SLCO2B1 | 17177112 Closed in the default model.
3HPVSCOAhc | ATP + CoA + 3'-S-hydroxy-pravastatin -> AMP + PPi + 3'-S-hydroxy-pravastatin-CoA | cytosol | - | - | -
conversion of 3-hydroxy simvastatin lactone to acid form | H2O + 3'-hydroxy-simvastatin-lactone form -> H+ + 3'-hydroxy-simvastatin-acid form | cytosol | 3.1.1.2 | PON3 | 1976071, 9321523 Closed in the default model.
efflux of 3-hydroxy-simvastatin-acid form into bile | ATP [cytosol] + H2O [cytosol] + 3'-hydroxy-simvastatin-acid form [cytosol] -> ADP [cytosol] + H+ [cytosol] + Pi [cytosol] + 3'-hydroxy-simvastatin-acid form [extracellular] | several | - | - | - Closed in the default model.
acid catalyzed rearrangement of 6-beta-hydroxy-simvastatin to 3-hydroxy simvastatin | 6'-beta-hydroxy simvastatin lactone -> 3'-hydroxy-simvastatin-lactone form | endoplasmic reticulum | 1.14.13.-, 1.14.14.1 | CYP2D6 or CYP3A5 or CYP2C8 or CYP3A4 | 9321523, 9804052, 1976071, 1971563, 15998357, 9217719, 16388406 Closed in the default model.
3HSMVitr | 3'-hydroxy-simvastatin-lactone form [endoplasmic reticulum] -> 3'-hydroxy-simvastatin-lactone form [cytosol] | several | - | - | - Closed in the default model.
isomerization of pravastatin to 3-alpha-iso-pravastatin in hepatocytes | pravastatin -> 3-alpha-iso-pravastatin | cytosol | - | - | 9929499, 1680649, 11192473, 9804052 Closed in the default model.
oxidation of acetaminophen to 3-OH-acetaminophen in hepatocytes | H+ + NADPH + O2 + acetaminophen/paracetamol -> H2O + NADP+ + 3-hydroxy-acetaminophen | endoplasmic reticulum | 1.14.13.- | CYP2E1 or CYP2A6 | 11095574 Closed in the default model.
excretion of 4-beta-OH-gliclazide into bile | ATP [cytosol] + H2O [cytosol] + 4-beta-OH-gliclazide [cytosol] -> ADP [cytosol] + H+ [cytosol] + Pi [cytosol] + 4-beta-OH-gliclazide [extracellular] | several | - | - | 1794262 Closed in the default model.
oxidation of gliclazide to 4-beta-OH-gliclazide in hepatocytes | H+ + NADPH + O2 + Gliclazide -> H2O + NADP+ + 4-beta-OH-gliclazide | endoplasmic reticulum | - | - | 18204476, 1794262, 17517049, 8825191, 3984386 Closed in the default model.
4BHGLZitr | 4-beta-OH-gliclazide [endoplasmic reticulum] -> 4-beta-OH-gliclazide [cytosol] | several | - | - | - Closed in the default model.
excretion of 4-beta-OH-gliclazide into hepatic vein | 4-beta-OH-gliclazide [cytosol] -> 4-beta-OH-gliclazide [extracellular] | several | - | - | 8825191 Closed in the default model.
efflux of 4-OH-midazolam-glucuronide into hepatic vein | 4-OH-midazolam-glucuronide [cytosol] -> 4-OH-midazolam-glucuronide [extracellular] | several | - | - | 18256203, 7199324 Closed in the default model.
glucuronidation of 4-OH-midazolam in enterocytes | UDP-glucuronate + 4-OH-midazolam -> H+ + UDP + 4-OH-midazolam-glucuronide | endoplasmic reticulum | - | UGT2B4 or UGT2B7 or UGT1A4 | 8689807, 3196361, 8185679, 18256203, 17998299 Closed in the default model.
4HMDGLUCitr | 4-OH-midazolam-glucuronide [endoplasmic reticulum] -> 4-OH-midazolam-glucuronide [cytosol] | several | - | - | - Closed in the default model.
oxidation of midazolam to 4-OH-midazolam in hepatocytes | H+ + NADPH + O2 + Midazolam -> H2O + NADP+ + 4-OH-midazolam | endoplasmic reticulum | 1.14.13.-, 1.14.14.1 | CYP3A5 or CYP3A4 | 8689807, 3196361, 8185679, 18256203, 17635335 Closed in the default model.
4OHMDZitr | 4-OH-midazolam [endoplasmic reticulum] -> 4-OH-midazolam [cytosol] | several | - | - | - Closed in the default model.
efflux of 4-OH-midazolam into hepatic vein | 4-OH-midazolam [cytosol] -> 4-OH-midazolam [extracellular] | several | - | - | 18256203, 7199324 Closed in the default model.
oxidation of triol metabolite to 3-keto-5,6,-dihydroxy-pravastatin in hepatocytes | H+ + NADPH + O2 + triol metabolite of pravastatin -> 2 H2O + NADP+ + 3-keto-5,6,-dihydroxy-pravastatin | endoplasmic reticulum | 1.14.13.- | CYP3A4 | 9929499, 1680649, 9804052, 11192474 Closed in the default model.
56DHPVSitr | 3-keto-5,6,-dihydroxy-pravastatin [endoplasmic reticulum] -> 3-keto-5,6,-dihydroxy-pravastatin [cytosol] | several | - | - | - Closed in the default model.
efflux of 3-keto-5,6,-dihydroxy-pravastatin into bile | ATP [cytosol] + H2O [cytosol] + 3-keto-5,6,-dihydroxy-pravastatin [cytosol] -> ADP [cytosol] + H+ [cytosol] + Pi [cytosol] + 3-keto-5,6,-dihydroxy-pravastatin [extracellular] | several | - | ABCC2 or ABCB11 or ABCG2 | 16714062, 17177112 Closed in the default model.
exit of 3-keto-5,6,-dihydroxy-pravastatin into hepatic vein | 3-keto-5,6,-dihydroxy-pravastatin [cytosol] -> 3-keto-5,6,-dihydroxy-pravastatin [extracellular] | several | - | - | 1680649, 11192473, 9804052, 16714062, 18563955 Closed in the default model.
glucuronidation of 5-hydroxy-fluvastatin | UDP-glucuronate + 5-hydroxy-fluvastatin -> H+ + UDP + 5-hydroxy-fluvastatin-glucuronide | endoplasmic reticulum | - | - | 8104114 Closed in the default model.
oxidation of fluvastatin to 5-hydroxy-fluvastatin in hepatocytes | H+ + NADPH + O2 + fluvastatin -> H2O + NADP+ + 5-hydroxy-fluvastatin | endoplasmic reticulum | 1.14.13.-, 1.14.14.1 | CYP2D6 or CYP2C9 or CYP2C8 or CYP3A4 | 10064574, 11368292, 8104114, 9804052 Closed in the default model.
glucuronidation of 6-hydroxy-fluvastatin | UDP-glucuronate + 5-hydroxy-fluvastatin -> H+ + UDP + 6-hydroxy-fluvastatin-glucuronide | endoplasmic reticulum | - | - | 8104114 Closed in the default model.
5OHFVSitr | 5-hydroxy-fluvastatin [endoplasmic reticulum] -> 5-hydroxy-fluvastatin [cytosol] | several | - | - | - Closed in the default model.
efflux of 5-hydroxy-fluvastatin into bile for excretion into faeces | ATP [cytosol] + H2O [cytosol] + 5-hydroxy-fluvastatin [cytosol] -> ADP [cytosol] + H+ [cytosol] + Pi [cytosol] + 5-hydroxy-fluvastatin [extracellular] | several | - | - | - Closed in the default model.
excretion of 6-alpha-OH-gliclazide into bile | ATP [cytosol] + H2O [cytosol] + 6-alpha-OH-gliclazide [cytosol] -> ADP [cytosol] + H+ [cytosol] + Pi [cytosol] + 6-alpha-OH-gliclazide [extracellular] | several | - | - | 1794262 Closed in the default model.
oxidation of gliclazide to 6-alpha-OH-gliclazide in hepatocytes | H+ + NADPH + O2 + Gliclazide -> H2O + NADP+ + 6-alpha-OH-gliclazide | endoplasmic reticulum | - | - | 18204476, 1794262, 17517049, 8825191, 3984386 Closed in the default model.
6AHGLZitr | 6-alpha-OH-gliclazide [endoplasmic reticulum] -> 6-alpha-OH-gliclazide [cytosol] | several | - | - | - Closed in the default model.
excretion of 6-alpha-OH-gliclazide into hepatic vein | 6-alpha-OH-gliclazide [cytosol] -> 6-alpha-OH-gliclazide [extracellular] | several | - | - | 8825191 Closed in the default model.
excretion of 6-beta-OH-gliclazide into bile | ATP [cytosol] + H2O [cytosol] + 6-beta-OH-gliclazide [cytosol] -> ADP [cytosol] + H+ [cytosol] + Pi [cytosol] + 6-beta-OH-gliclazide [extracellular] | several | - | - | 1794262 Closed in the default model.
excretion of 6-beta-OH-gliclazide-glucuronide into bile | ATP [cytosol] + H2O [cytosol] + 6-beta-OH-gliclazide-glucuronide [cytosol] -> ADP [cytosol] + H+ [cytosol] + Pi [cytosol] + 6-beta-OH-gliclazide-glucuronide [extracellular] | several | - | - | 1794262 Closed in the default model.
glucuronidation of 6-beta-OH-gliclazide-glucuronide in hepatocytes | UDP-glucuronate + 6-beta-OH-gliclazide -> H+ + UDP + 6-beta-OH-gliclazide-glucuronide | endoplasmic reticulum | - | - | 3984386 Closed in the default model.
6BHGLZGLCitr | 6-beta-OH-gliclazide-glucuronide [endoplasmic reticulum] -> 6-beta-OH-gliclazide-glucuronide [cytosol] | several | - | - | - Closed in the default model.
excretion of 6-beta-OH-gliclazide-glucuronide into hepatic vein | 6-beta-OH-gliclazide-glucuronide [cytosol] -> 6-beta-OH-gliclazide-glucuronide [extracellular] | several | - | - | 8825191 Closed in the default model.
oxidation of gliclazide to 6-beta-OH-gliclazide in hepatocytes | H+ + NADPH + O2 + Gliclazide -> H2O + NADP+ + 6-beta-OH-gliclazide | endoplasmic reticulum | 1.14.13.-, 1.14.14.1 | CYP2D6 or CYP2C9 or CYP2C8 or CYP2C19 | 18204476, 1794262, 17517049, 8825191, 3984386 Closed in the default model.
6BHGLZitr | 6-beta-OH-gliclazide [endoplasmic reticulum] -> 6-beta-OH-gliclazide [cytosol] | several | - | - | - Closed in the default model.
excretion of 6-beta-OH-gliclazide into hepatic vein | 6-beta-OH-gliclazide [cytosol] -> 6-beta-OH-gliclazide [extracellular] | several | - | - | 8825191 Closed in the default model.
oxidation of 6-exomethylene simvastatin to 6-beta-hydroxy carboxy simvastatin lactone form | NADPH + 2 O2 + 6'-exomethylene-simvastatin-lactone form -> H2O2 + NADP+ + 6'-beta-carboxy-simvastatin-lactone form | endoplasmic reticulum | 1.14.13.-, 1.14.14.1 | CYP2D6 or CYP3A5 or CYP2C8 or CYP3A4 | 9321523, 9804052, 1976071, 1971563, 15998357, 9217719, 16388406 Closed in the default model.
efflux of 6-epipravastatin into bile | ATP [cytosol] + H2O [cytosol] + 6-epipravastatin [cytosol] -> ADP [cytosol] + H+ [cytosol] + Pi [cytosol] + 6-epipravastatin [extracellular] | several | - | ABCC2 or ABCB11 or ABCG2 | 16714062, 17177112 Closed in the default model.
uptake of 6-epi-pravastatin by hepatocytes | HCO3- [cytosol] + 6-epipravastatin [extracellular] -> HCO3- [extracellular] + 6-epipravastatin [cytosol] | several | - | SLCO1B1 or SLCO2B1 | 17177112 Closed in the default model.
6-epi-pravastatin exit into portal blood | 6-epipravastatin [cytosol] -> 6-epipravastatin [extracellular] | several | - | - | 11192473 Closed in the default model.
isomerization of pravastatin to 6-epi-pravastatin in hepatocytes | pravastatin -> 6-epipravastatin | cytosol | - | - | 9929499, 1680649, 11192473, 9804052 Closed in the default model.
oxidation of 6-exomethylene simvastatin to 6-beta-hydroxy methyl simvastatin | H+ + H2O + NADPH + O2 + 6'-exomethylene-simvastatin-lactone form -> H2O2 + NADP+ + 6'-beta-hydroxy-methyl-simvastatin-lactone form | endoplasmic reticulum | 1.14.13.-, 1.14.14.1 | CYP2D6 or CYP3A5 or CYP2C8 or CYP3A4 | 9321523, 9804052, 1976071, 1971563, 15998357, 9217719, 16388406 Closed in the default model.
conversion of 6-beta-hydroxy simvastatin lactone to acid form | H2O + 6'-beta-hydroxy simvastatin lactone -> H+ + 6'-beta-hydroxy simvastatin acid | cytosol | 3.1.1.2 | PON3 | 1976071, 9321523 Closed in the default model.
efflux of 6-beta-hydroxy simvastatin acid into bile | ATP [cytosol] + H2O [cytosol] + 6'-beta-hydroxy simvastatin acid [cytosol] -> ADP [cytosol] + H+ [cytosol] + Pi [cytosol] + 6'-beta-hydroxy simvastatin acid [extracellular] | several | - | - | - Closed in the default model.
oxidation of simvastatin to 6-beta-hydroxy simvastatin | H+ + NADPH + O2 + simvastatin lactone form -> H2O + NADP+ + 6'-beta-hydroxy simvastatin lactone | endoplasmic reticulum | 1.14.13.-, 1.14.14.1 | CYP2D6 or CYP3A5 or CYP2C8 or CYP3A4 | 9321523, 9804052, 1976071, 1971563, 15998357, 9217719, 16388406 Closed in the default model.
6HSMVitr | 6'-beta-hydroxy simvastatin lactone [endoplasmic reticulum] -> 6'-beta-hydroxy simvastatin lactone [cytosol] | several | - | - | - Closed in the default model.
oxidation of simvastatin to 6-exomethylene lactone form | H+ + NADPH + O2 + simvastatin lactone form -> 2 H2O + NADP+ + 6'-exomethylene-simvastatin-lactone form | endoplasmic reticulum | 1.14.13.-, 1.14.14.1 | CYP2D6 or CYP3A5 or CYP2C8 or CYP3A4 | 9321523, 9804052, 1976071, 1971563, 15998357, 9217719, 16388406 Closed in the default model.
oxidation of fluvastatin to 6-hydroxy-fluvastatin in hepatocytes | H+ + NADPH + O2 + fluvastatin -> H2O + NADP+ + 6-hydroxy-fluvastatin | endoplasmic reticulum | 1.14.13.- | CYP2C9 | 10064574, 11368292, 8104114, 9804052 Closed in the default model.
excretion of 7-alpha-OH-gliclazide into bile | ATP [cytosol] + H2O [cytosol] + 7-alpha-OH-gliclazide [cytosol] -> ADP [cytosol] + H+ [cytosol] + Pi [cytosol] + 7-alpha-OH-gliclazide [extracellular] | several | - | - | 1794262 Closed in the default model.
oxidation of gliclazide to 7-alpha-OH-gliclazide in hepatocytes | H+ + NADPH + O2 + Gliclazide -> H2O + NADP+ + 7-alpha-OH-gliclazide | endoplasmic reticulum | - | - | 18204476, 1794262, 17517049, 8825191, 3984386 Closed in the default model.
7AHGLZitr | 7-alpha-OH-gliclazide [endoplasmic reticulum] -> 7-alpha-OH-gliclazide [cytosol] | several | - | - | - Closed in the default model.
excretion of 7-alpha-OH-gliclazide into hepatic vein | 7-alpha-OH-gliclazide [cytosol] -> 7-alpha-OH-gliclazide [extracellular] | several | - | - | 8825191 Closed in the default model.
excretion of 7-beta-OH-gliclazide into bile | ATP [cytosol] + H2O [cytosol] + 7-beta-OH-gliclazide [cytosol] -> ADP [cytosol] + H+ [cytosol] + Pi [cytosol] + 7-beta-OH-gliclazide [extracellular] | several | - | - | 1794262 Closed in the default model.
excretion of 7-beta-OH-gliclazide-glucuronide into bile | ATP [cytosol] + H2O [cytosol] + 7-beta-OH-gliclazide-glucuronide [cytosol] -> ADP [cytosol] + H+ [cytosol] + Pi [cytosol] + 7-beta-OH-gliclazide-glucuronide [extracellular] | several | - | - | 1794262 Closed in the default model.
glucuronidation of 7-beta-OH-gliclazide-glucuronide in hepatocytes | UDP-glucuronate + 7-beta-OH-gliclazide -> H+ + UDP + 7-beta-OH-gliclazide-glucuronide | endoplasmic reticulum | - | - | 3984386 Closed in the default model.
7BHGLZGLCitr | 7-beta-OH-gliclazide-glucuronide [endoplasmic reticulum] -> 7-beta-OH-gliclazide-glucuronide [cytosol] | several | - | - | - Closed in the default model.
excretion of 7-beta-OH-gliclazide-glucuronide into hepatic vein | 7-beta-OH-gliclazide-glucuronide [cytosol] -> 7-beta-OH-gliclazide-glucuronide [extracellular] | several | - | - | 8825191 Closed in the default model.
oxidation of gliclazide to 7-beta-OH-gliclazide in hepatocytes | H+ + NADPH + O2 + Gliclazide -> H2O + NADP+ + 7-beta-OH-gliclazide | endoplasmic reticulum | 1.14.13.-, 1.14.14.1 | CYP2C9 or CYP2C8 or CYP2C19 | 18204476, 1794262, 17517049, 8825191, 3984386 Closed in the default model.
7BHGLZitr | 7-beta-OH-gliclazide [endoplasmic reticulum] -> 7-beta-OH-gliclazide [cytosol] | several | - | - | - Closed in the default model.
excretion of 7-beta-OH-gliclazide into hepatic vein | 7-beta-OH-gliclazide [cytosol] -> 7-beta-OH-gliclazide [extracellular] | several | - | - | 8825191 Closed in the default model.
efflux of acetaminophen by P-gp from the enterocytes into lumen | ATP [cytosol] + H2O [cytosol] + acetaminophen/paracetamol [cytosol] -> ADP [cytosol] + H+ [cytosol] + Pi [cytosol] + acetaminophen/paracetamol [extracellular] | several | 3.6.3.44 | ABCB1 | 16930294, 20955690 Closed in the default model.
uptake of acetaminophen by enterocytes | acetaminophen/paracetamol [extracellular] <-> acetaminophen/paracetamol [cytosol] | several | - | - | 8165189, 34689
ACMPitr | acetaminophen/paracetamol [cytosol] -> acetaminophen/paracetamol [endoplasmic reticulum] | several | - | - | - Closed in the default model.
glucuronidation of acetaminophen in hepatocytes | UDP-glucuronate + acetaminophen/paracetamol -> H+ + UDP + Acetaminophen glucuronide | endoplasmic reticulum | 2.4.1.17 | UGT1A6 or UGT1A9 or UGT1A1 | 11714888, 11215692 Closed in the default model.
ACMPGLUitr | Acetaminophen glucuronide [endoplasmic reticulum] -> Acetaminophen glucuronide [cytosol] | several | - | - | - Closed in the default model.
efflux of acetaminophen-glucuronide-conjugate from enterocytes into portal blood | ATP [cytosol] + H2O [cytosol] + Acetaminophen glucuronide [cytosol] -> ADP [cytosol] + H+ [cytosol] + Pi [cytosol] + Acetaminophen glucuronide [extracellular] | several | - | ABCC3 | - Closed in the default model.
uptake of acetaminophen-glucuronide-conjugate by the hepatocytes | ATP [cytosol] + H2O [cytosol] + Acetaminophen glucuronide [extracellular] -> ADP [cytosol] + H+ [cytosol] + Pi [cytosol] + Acetaminophen glucuronide [cytosol] | several | - | ABCC3 | - Closed in the default model.
NAPQIhr | H+ + NADPH + O2 + acetaminophen/paracetamol -> 2 H2O + NADP+ + NAPQI | endoplasmic reticulum | - | - | - Closed in the default model.
TMACMPhr | 5 H+ + 6 NADPH + O2 + SAM + NAPQI + PAPS -> 5 H2O + 6 NADP+ + SAH + thiomethyl-conjugate-acetaminophen + PAP | endoplasmic reticulum | - | - | - Closed in the default model.
PAPitr | PAP [endoplasmic reticulum] -> PAP [cytosol] | several | - | - | - Closed in the default model.
glucuronidation of thiomethyl-acetaminophen conjugate in hepatocytes | UDP-glucuronate + thiomethyl-conjugate-acetaminophen -> H+ + UDP + glucuronide-thiomethyl-acetaminophen conjugate | endoplasmic reticulum | - | - | 1026559 Closed in the default model.
formation of thiomethyl-sulphoxide-conjugate of acetaminophen in hepatocytes | H+ + NADPH + O2 + thiomethyl-conjugate-acetaminophen -> H2O + NADP+ + thiomethyl-sulphoxide-conjugate-acetaminophen | endoplasmic reticulum | - | - | 11215692 Closed in the default model.
glucuronidation of thiomethyl-sulphoxide-conjugate of acetaminophen in hepatocytes | UDP-glucuronate + thiomethyl-sulphoxide-conjugate-acetaminophen -> H+ + UDP + thiomethyl-sulphoxide-acetaminophen-glucuronide | endoplasmic reticulum | - | - | 1026559 Closed in the default model.
THSACMPitr | thiomethyl-sulphoxide-conjugate-acetaminophen [endoplasmic reticulum] -> thiomethyl-sulphoxide-conjugate-acetaminophen [cytosol] | several | - | - | - Closed in the default model.
TMACMPitr | thiomethyl-conjugate-acetaminophen [endoplasmic reticulum] -> thiomethyl-conjugate-acetaminophen [cytosol] | several | - | - | - Closed in the default model.
uptake of acetaminophen by the hepatocytes | ATP [cytosol] + H2O [cytosol] + acetaminophen/paracetamol [extracellular] -> ADP [cytosol] + H+ [cytosol] + Pi [cytosol] + acetaminophen/paracetamol [cytosol] | several | - | ABCC3 | - Closed in the default model.
uptake of acetaminophen-glutathione-conjugate into the enterocytes | acetaminophen-glutathione-conjugate [extracellular] -> acetaminophen-glutathione-conjugate [cytosol] | several | - | - | 533560 Closed in the default model.
efflux of acetaminophen-glutathione-conjugate from enterocytes into portal blood | ATP [cytosol] + H2O [cytosol] + acetaminophen-glutathione-conjugate [cytosol] -> ADP [cytosol] + H+ [cytosol] + Pi [cytosol] + acetaminophen-glutathione-conjugate [extracellular] | several | - | ABCC3 | - Closed in the default model.
uptake of acetaminophen-glutathione-conjugate by the hepatocytes | ATP [cytosol] + H2O [cytosol] + acetaminophen-glutathione-conjugate [extracellular] -> ADP [cytosol] + H+ [cytosol] + Pi [cytosol] + acetaminophen-glutathione-conjugate [cytosol] | several | - | ABCC3 | - Closed in the default model.
ACMPGLUTitr | acetaminophen-glutathione-conjugate [cytosol] -> acetaminophen-glutathione-conjugate [endoplasmic reticulum] | several | - | - | - Closed in the default model.
ACMPGLUTTRsc | acetaminophen-glutathione-conjugate -> glutamate + cysteine-conjugate-acetaminophen + glycine | endoplasmic reticulum | - | - | - Closed in the default model.
GLYitr | glycine [endoplasmic reticulum] -> glycine [cytosol] | several | - | - | - Closed in the default model.
CYSACMPitr | cysteine-conjugate-acetaminophen [endoplasmic reticulum] -> cysteine-conjugate-acetaminophen [cytosol] | several | - | - | - Closed in the default model.
acetylation of cysteine-conjugate-acetaminophen in hepatocytes | acetyl-CoA + cysteine-conjugate-acetaminophen -> CoA + H+ + acetaminophen-mercapturate-conjugate/N-acetyl-cysteine-acetaminophen | cytosol | - | - | 11215692 Closed in the default model.
efflux of acetaminophen-mercapturate-conjugate from enterocytes into portal blood | ATP [cytosol] + H2O [cytosol] + acetaminophen-mercapturate-conjugate/N-acetyl-cysteine-acetaminophen [cytosol] -> ADP [cytosol] + H+ [cytosol] + Pi [cytosol] + acetaminophen-mercapturate-conjugate/N-acetyl-cysteine-acetaminophen [extracellular] | several | - | ABCC3 | - Closed in the default model.
uptake of acetaminophen-mercapturate-conjugate by the hepatocytes | ATP [cytosol] + H2O [cytosol] + acetaminophen-mercapturate-conjugate/N-acetyl-cysteine-acetaminophen [extracellular] -> ADP [cytosol] + H+ [cytosol] + Pi [cytosol] + acetaminophen-mercapturate-conjugate/N-acetyl-cysteine-acetaminophen [cytosol] | several | - | ABCC3 | - Closed in the default model.
efflux of cysteine-conjugate-acetaminophen into hepatic vein | ATP [cytosol] + H2O [cytosol] + cysteine-conjugate-acetaminophen [cytosol] -> ADP [cytosol] + H+ [cytosol] + Pi [cytosol] + cysteine-conjugate-acetaminophen [extracellular] | several | - | - | 1026559, 11215692 Closed in the default model.
alternative pathway for formation of AM19 from AM1 in hepatocytes | H+ + NADPH + O2 + AM1 (cyclosporine) -> H2O + NADP+ + AM19 (cyclosporine) | endoplasmic reticulum | 1.14.13.-, 1.14.14.1 | CYP3A5 or CYP3A4 | 8595701 Closed in the default model.
AM19CSitr | AM19 (cyclosporine) [endoplasmic reticulum] -> AM19 (cyclosporine) [cytosol] | several | - | - | - Closed in the default model.
efflux of AM19-cyclosporine into bile | ATP [cytosol] + H2O [cytosol] + AM19 (cyclosporine) [cytosol] -> ADP [cytosol] + H+ [cytosol] + Pi [cytosol] + AM19 (cyclosporine) [extracellular] | several | - | - | 8361996, 8595701, 3276417, 1788988 Closed in the default model.
efflux of AM19-cyclosporine into hepatic vein | AM19 (cyclosporine) [cytosol] -> AM19 (cyclosporine) [extracellular] | several | - | - | 8361996, 8595701, 3276417, 1788988 Closed in the default model.
oxidation of AM9 to AM19 (cyclosporine) in hepatocytes | H+ + NADPH + O2 + AM9 (cyclosporine) -> H2O + NADP+ + AM19 (cyclosporine) | endoplasmic reticulum | - | - | 8361996, 2568911, 10503812 Closed in the default model.
demethylation of AM1A to AM1A4N in hepatocytes | H+ + SAH + AM1A (cyclosporine) -> SAM + AM1A4N (cyclosporine) | cytosol | - | - | 8361996, 2568911, 10503812 Closed in the default model.
efflux of AM1A4N-cyclosporine into bile | ATP [cytosol] + H2O [cytosol] + AM1A4N (cyclosporine) [cytosol] -> ADP [cytosol] + H+ [cytosol] + Pi [cytosol] + AM1A4N (cyclosporine) [extracellular] | several | - | - | 1788988, 8361996, 8595701, 3276417 Closed in the default model.
oxidation of AM1c to AM1Ac in hepatocytes (alternative mechanism) | O2 + AM1c (cyclosporine) -> H+ + H2O + AM1Ac (cyclosporine) | endoplasmic reticulum | - | - | 8595701, 8361996 Closed in the default model.
formation of AM1A-cyclosporine in hepatocytes | NADPH + O2 + AM1AL (cyclosporine) -> H2O + NADP+ + AM1A (cyclosporine) | endoplasmic reticulum | - | - | 8361996, 2568911, 10503812 Closed in the default model.
AM1ACSitr | AM1A (cyclosporine) [endoplasmic reticulum] -> AM1A (cyclosporine) [cytosol] | several | - | - | - Closed in the default model.
efflux of AM1A-cyclosporine into bile | ATP [cytosol] + H2O [cytosol] + AM1A (cyclosporine) [cytosol] -> ADP [cytosol] + H+ [cytosol] + Pi [cytosol] + AM1A (cyclosporine) [extracellular] | several | - | - | 8361996, 8595701, 3276417, 1788988 Closed in the default model.
efflux of AM1A (cyclosporine) into portal blood | AM1A (cyclosporine) [cytosol] -> AM1A (cyclosporine) [extracellular] | several | - | - | 8849485, 1389941, 8361996, 8595701 Closed in the default model.
formation of AM1AL-cyclosporine in hepatocytes | NADP+ + AM1 (cyclosporine) -> H+ + NADPH + AM1AL (cyclosporine) | cytosol | - | - | 8361996, 2568911, 10503812 Closed in the default model.
efflux of AM1AL-cyclosporine into bile | ATP [cytosol] + H2O [cytosol] + AM1AL (cyclosporine) [cytosol] -> ADP [cytosol] + H+ [cytosol] + Pi [cytosol] + AM1AL (cyclosporine) [extracellular] | several | - | - | 1788988, 8361996, 8595701, 3276417 Closed in the default model.
efflux of AM1AL (cyclosporine) into portal blood | AM1AL (cyclosporine) [cytosol] -> AM1AL (cyclosporine) [extracellular] | several | - | - | 8849485, 1389941, 8361996, 8595701 Closed in the default model.
AM1ALCSitr | AM1AL (cyclosporine) [cytosol] -> AM1AL (cyclosporine) [endoplasmic reticulum] | several | - | - | - Closed in the default model.
demethylation of AM1c9 to AM1c4N9 in hepatocytes (alternative mechanism) | H+ + SAH + AM1c9 (cyclosporine) -> SAM + AM1c4N9 (cyclosporine) | cytosol | - | - | 8595701, 8361996 Closed in the default model.
efflux of AM1c4N9-cyclosporine into bile | ATP [cytosol] + H2O [cytosol] + AM1c4N9 (cyclosporine) [cytosol] -> ADP [cytosol] + H+ [cytosol] + Pi [cytosol] + AM1c4N9 (cyclosporine) [extracellular] | several | - | - | 1788988, 8361996, 8595701, 3276417 Closed in the default model.
oxidation of AM1c to AM1c9 in hepatocytes (alternative mechanism) | H+ + NADPH + O2 + AM1c (cyclosporine) -> H2O + NADP+ + AM1c9 (cyclosporine) | endoplasmic reticulum | - | - | 8595701, 8361996 Closed in the default model.
AM1C9CSitr | AM1c9 (cyclosporine) [endoplasmic reticulum] -> AM1c9 (cyclosporine) [cytosol] | several | - | - | - Closed in the default model.
efflux of AM1c9-cyclosporine into bile | ATP [cytosol] + H2O [cytosol] + AM1c9 (cyclosporine) [cytosol] -> ADP [cytosol] + H+ [cytosol] + Pi [cytosol] + AM1c9 (cyclosporine) [extracellular] | several | - | - | 8361996, 8595701, 3276417, 1788988 Closed in the default model.
efflux of AM1c9-cyclosporine into hepatic vein | AM1c9 (cyclosporine) [cytosol] -> AM1c9 (cyclosporine) [extracellular] | several | - | - | 8361996, 8595701, 3276417, 1788988 Closed in the default model.
oxidation of cyclosporine to AM1c in hepatocytes | H+ + NADPH + O2 + cyclosporine -> H2O + NADP+ + AM1c (cyclosporine) | endoplasmic reticulum | - | - | 8361996, 2568911, 10503812 Closed in the default model.
glucuronidation of AM1c in hepatocytes | UDP-glucuronate + AM1c (cyclosporine) -> H+ + UDP + AM1c-glucuronide (cyclosporine) | endoplasmic reticulum | - | - | 8361996 Closed in the default model.
AM1CCSitr | AM1c (cyclosporine) [endoplasmic reticulum] -> AM1c (cyclosporine) [cytosol] | several | - | - | - Closed in the default model.
efflux of AM1c-cyclosporine into bile | ATP [cytosol] + H2O [cytosol] + AM1c (cyclosporine) [cytosol] -> ADP [cytosol] + H+ [cytosol] + Pi [cytosol] + AM1c (cyclosporine) [extracellular] | several | - | - | 8361996, 8595701, 3276417, 1788988 Closed in the default model.
efflux of AM1c-cyclosporine into hepatic vein | AM1c (cyclosporine) [cytosol] -> AM1c (cyclosporine) [extracellular] | several | - | - | 8361996, 8595701, 3276417, 1788988 Closed in the default model.
oxidation of cyclosporine to AM1 in hepatocytes | H+ + NADPH + O2 + cyclosporine -> H2O + NADP+ + AM1 (cyclosporine) | endoplasmic reticulum | 1.14.13.-, 1.14.14.1 | CYP3A5 or CYP3A4 | 8361996, 2568911, 10503812 Closed in the default model.
AM1CSAitr | AM1 (cyclosporine) [endoplasmic reticulum] -> AM1 (cyclosporine) [cytosol] | several | - | - | - Closed in the default model.
efflux of AM1 (cyclosporine) into portal blood | AM1 (cyclosporine) [cytosol] -> AM1 (cyclosporine) [extracellular] | several | - | - | 8849485, 1389941, 8361996, 8595701 Closed in the default model.
efflux of AM1-cyclosporine into bile | ATP [cytosol] + H2O [cytosol] + AM1 (cyclosporine) [cytosol] -> ADP [cytosol] + H+ [cytosol] + Pi [cytosol] + AM1 (cyclosporine) [extracellular] | several | - | - | 8361996, 8595701, 3276417, 1788988 Closed in the default model.
demethylation of AM9 to AM4N9 in hepatocytes | H+ + SAH + AM9 (cyclosporine) -> SAM + AM4N9 (cyclosporine) | cytosol | - | - | 8361996, 2568911, 10503812 Closed in the default model.
efflux of AM4N9-cyclosporine into hepatic vein | AM4N9 (cyclosporine) [cytosol] -> AM4N9 (cyclosporine) [extracellular] | several | - | - | 8361996, 8595701, 3276417, 1788988 Closed in the default model.
efflux of AM4N9-cyclosporine into bile | ATP [cytosol] + H2O [cytosol] + AM4N9 (cyclosporine) [cytosol] -> ADP [cytosol] + H+ [cytosol] + Pi [cytosol] + AM4N9 (cyclosporine) [extracellular] | several | - | - | 8361996, 8595701, 3276417, 1788988 Closed in the default model.
oxidation of AM4N to AM4N9 in hepatocytes | H+ + NADPH + O2 + AM4N (cyclosporine) -> H2O + NADP+ + AM4N9 (cyclosporine) | endoplasmic reticulum | - | - | 8361996, 2568911, 10503812 Closed in the default model.
AM4N9CSitr | AM4N9 (cyclosporine) [endoplasmic reticulum] -> AM4N9 (cyclosporine) [cytosol] | several | - | - | - Closed in the default model.
demethylation of cyclosporine to AM4N in hepatocytes | H+ + SAH + cyclosporine -> SAM + AM4N (cyclosporine) | cytosol | - | - | 8361996, 2568911, 10503812 Closed in the default model.
efflux of AM4N-cyclosporine into bile | ATP [cytosol] + H2O [cytosol] + AM4N (cyclosporine) [cytosol] -> ADP [cytosol] + H+ [cytosol] + Pi [cytosol] + AM4N (cyclosporine) [extracellular] | several | - | - | 8361996, 8595701, 3276417, 1788988 Closed in the default model.
efflux of AM4N (cyclosporine) into portal blood | AM4N (cyclosporine) [cytosol] -> AM4N (cyclosporine) [extracellular] | several | - | - | 8849485, 1389941, 8361996, 8595701 Closed in the default model.
AM4NCSitr | AM4N (cyclosporine) [cytosol] -> AM4N (cyclosporine) [endoplasmic reticulum] | several | - | - | - Closed in the default model.
oxidation of cyclosporine to AM9 in hepatocytes | H+ + NADPH + O2 + cyclosporine -> H2O + NADP+ + AM9 (cyclosporine) | endoplasmic reticulum | 1.14.13.-, 1.14.14.1 | CYP3A5 or CYP3A4 | 8361996, 2568911, 10503812 Closed in the default model.
AM9CSAitr | AM9 (cyclosporine) [endoplasmic reticulum] -> AM9 (cyclosporine) [cytosol] | several | - | - | - Closed in the default model.
efflux of AM9-cyclosporine into bile | ATP [cytosol] + H2O [cytosol] + AM9 (cyclosporine) [cytosol] -> ADP [cytosol] + H+ [cytosol] + Pi [cytosol] + AM9 (cyclosporine) [extracellular] | several | - | - | 8361996, 8595701, 3276417, 1788988 Closed in the default model.
efflux of AM9 (cyclosporine) into portal blood | AM9 (cyclosporine) [cytosol] -> AM9 (cyclosporine) [extracellular] | several | - | - | 8849485, 1389941, 8361996, 8595701 Closed in the default model.
excretion of carboxy-gliclazide into bile | ATP [cytosol] + H2O [cytosol] + carboxy-gliclazide [cytosol] -> ADP [cytosol] + H+ [cytosol] + Pi [cytosol] + carboxy-gliclazide [extracellular] | several | - | - | 1794262 Closed in the default model.
oxidation of methyl-hydroxy-gliclazide to carboxy-gliclazide in hepatocytes | O2 + Methyl-hydroxy-gliclazide -> H+ + H2O + carboxy-gliclazide | endoplasmic reticulum | - | - | 18204476, 1794262, 17517049, 8825191, 3984386 Closed in the default model.
CRGLZitr | carboxy-gliclazide [endoplasmic reticulum] -> carboxy-gliclazide [cytosol] | several | - | - | - Closed in the default model.
excretion of carboxy-gliclazide into hepatic vein | carboxy-gliclazide [cytosol] -> carboxy-gliclazide [extracellular] | several | - | - | 8825191 Closed in the default model.
hydroxylation of cerivastatin-M1 to M24 in hepatocytes | H+ + NADPH + O2 + cerivastatin-M1 -> H2O + NADP+ + cerivastatin-M24 | endoplasmic reticulum | 1.14.14.1, 1.14.13.- | CYP2C8 or CYP3A4 | 10976657, 12433802, 9172950, 10976657, 20739906, 9804052, 11129127 Closed in the default model.

Subsystem: Drug metabolism